Calvin-Benson-Bassham cycle in an organism or community that the file does not name
Subsystem of GCA_900106755.1 (dienerlab/2026_strain_course), a genome-scale metabolic model of an organism or community that the file does not name. It holds 24 reactions and 9 genes.

1. D-Fructose-1,6-bisphosphate 1-phosphohydrolase, EC 3.1.3.11
   H2O + D-fructose-1,6-bisphosphate => Phosphate + D-fructose-6-phosphate  (cytosol)
   Genes: FNNN01000003_1_183

2. D-Fructose 6-phosphate:D-glyceraldehyde-3-phosphate glycolaldehyde transferase, EC 2.2.1.1
   D-fructose-6-phosphate + Glyceraldehyde3-phosphate <=> D-Xylulose5-phosphate + D-Erythrose4-phosphate  (cytosol)
   Genes: FNNN01000021_1_81

3. D-Ribulose-5-phosphate 3-epimerase, EC 5.1.3.1
   D-Ribulose5-phosphate <=> D-Xylulose5-phosphate  (cytosol)
   Genes: FNNN01000001_1_243

4. Sedoheptulose-7-phosphate:D-glyceraldehyde-3-phosphate glycolaldehyde transferase, EC 2.2.1.1
   Glyceraldehyde3-phosphate + Sedoheptulose7-phosphate <=> ribose-5-phosphate + D-Xylulose5-phosphate  (cytosol)
   Genes: FNNN01000021_1_81

5. D-ribose-5-phosphate aldose-ketose-isomerase, EC 5.3.1.6
   ribose-5-phosphate <=> D-Ribulose5-phosphate  (cytosol)

6. D-ribose-5-phosphate aldose-ketose-isomerase, EC 5.3.1.6
   alpha-D-Ribose 5-phosphate <=> D-Ribulose5-phosphate  (cytosol)

7. sedoheptulose-7-phosphate:D-glyceraldehyde-3-phosphate glycolaldehydetransferase, EC 2.2.1.1
   ribose-5-phosphate + Aminofructose 6-phosphate <=> Sedoheptulose7-phosphate + Iminoerythrose 4-phosphate  (cytosol)
   Genes: FNNN01000021_1_81

8. D-Sedoheptulose-7-phosphate:thiamin diphosphate glycolaldehydetransferase, EC 2.2.1.1
   TPP + Sedoheptulose7-phosphate <=> ribose-5-phosphate + 2-(1,2-Dihydroxyethyl)-TPP  (cytosol)
   Genes: FNNN01000021_1_81

9. D-xylulose-5-phosphate:thiamin diphosphate glycolaldehydetransferase, EC 2.2.1.1
   TPP + D-Xylulose5-phosphate <=> Glyceraldehyde3-phosphate + 2-(1,2-Dihydroxyethyl)-TPP  (cytosol)
   Genes: FNNN01000021_1_81

10. D-glyceraldehyde-3-phosphate aldose-ketose-isomerase, EC 5.3.1.1
   Glyceraldehyde3-phosphate <=> Glycerone-phosphate  (cytosol)
   Genes: FNNN01000001_1_259

11. D-fructose-1,6-bisphosphate D-glyceraldehyde-3-phosphate-lyase (glycerone-phosphate-forming), EC 4.1.2.13
   D-fructose-1,6-bisphosphate <=> Glycerone-phosphate + Glyceraldehyde3-phosphate  (cytosol)
   Genes: FNNN01000004_1_2 or FNNN01000004_1_35 or FNNN01000007_1_41

12. Sedoheptulose 1,7-bisphosphate D-glyceraldehyde-3-phosphate-lyase, EC 4.1.2.13
   Sedoheptulose 1,7-bisphosphate <=> Glycerone-phosphate + D-Erythrose4-phosphate  (cytosol)
   Genes: FNNN01000004_1_2 or FNNN01000004_1_35 or FNNN01000007_1_41

13. D-Fructose 1-phosphate D-glyceraldehyde-3-phosphate-lyase, EC 4.1.2.13
   D-fructose-1-phosphate <=> Glycerone-phosphate + D-Glyceraldehyde  (cytosol)
   Genes: FNNN01000004_1_2 or FNNN01000004_1_35 or FNNN01000007_1_41

14. beta-D-fructose-1,6-bisphosphate D-glyceraldehyde-3-phosphate-lyase (glycerone-phosphate-forming), EC 4.1.2.13
   1,6-di-O-phosphonato-beta-D-fructofuranose <=> Glycerone-phosphate + Glyceraldehyde3-phosphate  (cytosol)
   Genes: FNNN01000004_1_2 or FNNN01000004_1_35 or FNNN01000007_1_41

15. D-Glyceraldehyde-3-phosphate:NAD+ oxidoreductase(phosphorylating), EC 1.2.1.12
   Phosphate + NAD + Glyceraldehyde3-phosphate <=> H+ + NADH + 1,3-Bisphospho-D-glycerate  (cytosol)
   Genes: FNNN01000028_1_60

16. D-Glyceraldehyde-3-phosphate:NADP+ oxidoreductase(phosphorylating), EC 1.2.1.13
   H+ + NADPH + 1,3-Bisphospho-D-glycerate => Phosphate + NADP + Glyceraldehyde3-phosphate  (cytosol)
   Genes: FNNN01000028_1_60

17. Sedoheptulose-7-phosphate:D-glyceraldehyde-3-phosphate glycolaldehyde transferase, EC 2.2.1.1
   Glyceraldehyde3-phosphate + Sedoheptulose7-phosphate <=> D-Xylulose5-phosphate + alpha-D-Ribose 5-phosphate  (cytosol)
   Genes: FNNN01000021_1_81

18. beta-D-Fructose 6-phosphate:D-glyceraldehyde-3-phosphate glycolaldehyde transferase, EC 2.2.1.1
   Glyceraldehyde3-phosphate + 6-O-phosphonato-beta-D-fructofuranose <=> D-Xylulose5-phosphate + D-Erythrose4-phosphate  (cytosol)
   Genes: FNNN01000021_1_81

19. sedoheptulose-7-phosphate:D-glyceraldehyde-3-phosphate glycolaldehydetransferase, EC 2.2.1.1
   Aminofructose 6-phosphate + alpha-D-Ribose 5-phosphate <=> Sedoheptulose7-phosphate + Iminoerythrose 4-phosphate  (cytosol)
   Genes: FNNN01000021_1_81

20. D-Sedoheptulose-7-phosphate:thiamin diphosphate glycolaldehydetransferase, EC 2.2.1.1
   TPP + Sedoheptulose7-phosphate <=> 2-(1,2-Dihydroxyethyl)-TPP + alpha-D-Ribose 5-phosphate  (cytosol)
   Genes: FNNN01000021_1_81

21. ATP:3-phospho-D-glycerate 1-phosphotransferase, EC 2.7.2.3
   ATP + 3-Phosphoglycerate <=> ADP + 1,3-Bisphospho-D-glycerate  (cytosol)
   Genes: FNNN01000004_1_16

22. beta-D-Fructose 1,6-bisphosphate 1-phosphohydrolase, EC 3.1.3.11
   H2O + 1,6-di-O-phosphonato-beta-D-fructofuranose => Phosphate + 6-O-phosphonato-beta-D-fructofuranose  (cytosol)
   Genes: FNNN01000003_1_183

23. Fructose-bisphosphatase, EC 3.1.3.11
   H2O + 1,6-di-O-phosphonato-beta-D-fructofuranose => Phosphate + D-fructose-6-phosphate  (cytosol)
   Genes: FNNN01000003_1_183

24. Ribulose Phosphate 3 Epimerase, EC 5.1.3.1
   L-ribulose-5-phosphate <=> L-Xylulose 5-phosphate  (cytosol)
   Genes: FNNN01000001_1_243

Genes: FNNN01000003_1_183, FNNN01000001_1_259, FNNN01000028_1_60, FNNN01000021_1_81, FNNN01000004_1_2, FNNN01000004_1_35, FNNN01000007_1_41, FNNN01000004_1_16, FNNN01000001_1_243